Fatty acid biosynthesis in Lacticaseibacillus rhamnosus
Subsystem of Lactobacillus rhamnosus strain Lrh23 (Tjmoutinho/Lactobacillus), a genome-scale metabolic model of Lacticaseibacillus rhamnosus. It holds 12 reactions and 5 genes.
The model file names no subsystems; reactions are grouped by the subsystem or pathway that their identifiers have in BiGG, VMH, KEGG or MetaCyc, so a group may be only a fragment of its pathway.

1. [Acyl-carrier-protein] acetyltransferase
   CoA + H+ + hexadecanoyl-acp <=> Palmitoyl-CoA + ACP  (cytosol)
   Genes: 47715_._143_._peg_._647

2. Malonyl-CoA:[acyl-carrier-protein] S-malonyltransferase, EC 2.3.1.39, 2.3.1.85, 2.3.1.86
   H+ + Malonyl-CoA + ACP <=> CoA + Malonyl-acyl-carrierprotein-  (cytosol)
   Genes: 47715_._143_._peg_._647

3. butyryl-[acyl-carrier protein]:malonyl-[acyl-carrier-protein] C-acyltransferase (decarboxylating), EC 2.3.1.179, 2.3.1.180, 2.3.1.41
   Butyryl-ACP + Malonyl-acyl-carrierprotein- => CO2 + 3-Oxohexanoyl-[acp] + ACP  (cytosol)
   Genes: 47715_._143_._peg_._645 and 47715_._143_._peg_._650

4. acetyl-CoA:[acyl-carrier-protein] S-acetyltransferase, EC 2.3.1.179, 2.3.1.180, 2.3.1.38
   Acetyl-CoA + ACP <=> CoA + Acetyl-ACP  (cytosol)
   Genes: 47715_._143_._peg_._645 and 47715_._143_._peg_._650

5. Acyl-[acyl-carrier-protein]:malonyl-[acyl-carrier-protein] C-acyltransferase (decarboxylating), EC 2.3.1.179, 2.3.1.180, 2.3.1.41
   Malonyl-acyl-carrierprotein- + Acetyl-ACP => CO2 + Acetoacetyl-ACP + ACP  (cytosol)
   Genes: 47715_._143_._peg_._645 and 47715_._143_._peg_._650

6. hexanoyl-[acyl-carrier protein]:malonyl-[acyl-carrier-protein] C-acyltransferase (decarboxylating), EC 2.3.1.179, 2.3.1.180, 2.3.1.41
   H+ + Hexanoyl-ACP + Malonyl-acyl-carrierprotein- => CO2 + 3-oxooctanoyl-acp + ACP  (cytosol)
   Genes: 47715_._143_._peg_._645 and 47715_._143_._peg_._650

7. Decanoyl-[acyl-carrier protein]:malonyl-[acyl-carrier-protein] C-acyltransferase (decarboxylating), EC 2.3.1.179, 2.3.1.180, 2.3.1.41
   Decanoyl-ACP + Malonyl-acyl-carrierprotein- => CO2 + 3-oxododecanoyl-acp + ACP  (cytosol)
   Genes: 47715_._143_._peg_._645 and 47715_._143_._peg_._650

8. dodecanoyl-[acyl-carrier-protein]:malonyl-[acyl-carrier-protein] C-acyltransferase (decarboxylating), EC 2.3.1.179, 2.3.1.180, 2.3.1.41
   Dodecanoyl-ACP + Malonyl-acyl-carrierprotein- => CO2 + 3-oxotetradecanoyl-acp + ACP  (cytosol)
   Genes: 47715_._143_._peg_._645 and 47715_._143_._peg_._650

9. Tetradecanoyl-[acyl-carrier protein]:malonyl-[acyl-carrier-protein] C-acyltransferase (decarboxylating), EC 2.3.1.179, 2.3.1.180, 2.3.1.41
   Myristoyl-ACP + Malonyl-acyl-carrierprotein- => CO2 + 3-oxohexadecanoyl-acp + ACP  (cytosol)
   Genes: 47715_._143_._peg_._645 and 47715_._143_._peg_._650

10. Octanoyl-[acyl-carrier protein]:malonyl-[acyl-carrier-protein] C-acyltransferase (decarboxylating), EC 2.3.1.179, 2.3.1.180, 2.3.1.41
   Octanoyl-ACP + Malonyl-acyl-carrierprotein- => CO2 + 3-oxodecanoyl-acp + ACP  (cytosol)
   Genes: 47715_._143_._peg_._645 and 47715_._143_._peg_._650

11. Palmitate:CoA ligase (AMP-forming), EC 6.2.1.3
   ATP + CoA + Palmitate => PPi + AMP + H+ + Palmitoyl-CoA  (cytosol)
   Genes: 47715_._143_._peg_._2032

12. Acetyl-CoA:carbon-dioxide ligase (ADP-forming), EC 6.4.1.2
   ATP + Acetyl-CoA + H2CO3 <=> ADP + Phosphate + H+ + Malonyl-CoA  (cytosol)
   Genes: 47715_._143_._peg_._2225

Genes: 47715_._143_._peg_._645, 47715_._143_._peg_._650, 47715_._143_._peg_._647, 47715_._143_._peg_._2032, 47715_._143_._peg_._2225